SRR9275128.asm1 (Gibbons-Lab/2021_microbiome_course_data): Selenoamino acid metabolism
Organism: an organism or community that the file does not name
6 reactions and 6 genes.
The model file names no subsystems; reactions are grouped by the subsystem or pathway that their identifiers have in BiGG, VMH, KEGG or MetaCyc, so a group may be only a fragment of its pathway.

1. Se-Adenosylselenohomocysteine hydrolase, EC 3.3.1.1
   H2O + Se-Adenosylselenohomocysteine -> Adenosine + Selenohomocysteine  (cytosol)
   Genes: k141_42_30

2. Se-Adenosylselenohomocysteine hydrolase, EC 3.3.1.1
   H2O + Se-Adenosylselenohomocysteine <-> Adenosine + Selenohomocysteine  (cytosol)
   Genes: k141_42_30

3. Selenate adenylyltransferase, EC 2.7.7.4
   ATP + H+ + Selenate -> Adenylylselenate + Diphosphate  (cytosol)
   Genes: k141_33_24 or (k141_33_22 and k141_33_23)

4. Adenylyl-selenate kinase, EC 2.7.1.25
   Adenylylselenate + ATP -> 3'-Phosphoadenylylselenate + ADP + H+  (cytosol)
   Genes: k141_33_24 or (k141_33_22 and k141_33_23)

5. O3-Acetyl-L-serine acetate-lyase (adding hydrogen sulfide), cytosol, EC 2.5.1.47
   O-Acetyl-L-serine + Selenide -> Acetate + Selenocysteine  (cytosol)
   Genes: k141_44_29

6. Selenocysteine lyase (nadph)
   NADPH + Selenocysteine -> L-Alanine + NADP+ + Selenide  (cytosol)
   Genes: k141_146_297